Cardiolipin Biosynthesis CL(a-13:0/a-25:0/a-13:0/a-17:0)[rac] (PW377237)

Organism: Homo sapiens
Category: Metabolic

Summary
Cardiolipin (CL) is an important component of the inner mitochondrial membrane where it constitutes about 20% of the total lipid composition. It is essential for the optimal function of numerous enzymes that are involved in mitochondrial energy metabolism (Wikipedia). Cardiolipin biosynthesis occurs mainly in the mitochondria, but there also exists an alternative synthesis route for CDP-diacylglycerol that takes place in the endoplasmic reticulum. This second route may supplement this pathway. All membrane-localized enzymes are coloured dark green in the image. First, dihydroxyacetone phosphate (or glycerone phosphate) from glycolysis is used by the cytosolic enzyme glycerol-3-phosphate dehydrogenase [NAD(+)] to synthesize sn-glycerol 3-phosphate. Second, the mitochondrial outer membrane enzyme glycerol-3-phosphate acyltransferase esterifies an acyl-group to the sn-1 position of sn-glycerol 3-phosphate to form 1-acyl-sn-glycerol 3-phosphate (lysophosphatidic acid or LPA). Third, the enzyme 1-acyl-sn-glycerol-3-phosphate acyltransferase converts LPA into phosphatidic acid (PA or 1,2-diacyl-sn-glycerol 3-phosphate) by esterifying an acyl-group to the sn-2 position of the glycerol backbone. PA is then transferred to the inner mitochondrial membrane to continue cardiolipin synthesis. Fourth, magnesium-dependent phosphatidate cytidylyltransferase catalyzes the conversion of PA into CDP-diacylglycerol. Fifth, CDP-diacylglycerol--glycerol-3-phosphate 3-phosphatidyltransferase synthesizes phosphatidylglycerophosphate (PGP). Sixth, phosphatidylglycerophosphatase and protein-tyrosine phosphatase dephosphorylates PGP to form phosphatidylglycerol (PG). Last, cardiolipin synthase catalyzes the synthesis of cardiolipin by transferring a phosphatidyl group from a second CDP-diacylglycerol to PG. It requires a divalent metal cation cofactor.

Proteins
Glycerol-3-phosphate dehydrogenase [NAD(+)], cytoplasmic (GPD1, P21695); 1-Acyl-sn-glycerol-3-phosphate acyltransferase epsilon (AGPAT5, Q9NUQ2); Phosphatidate cytidylyltransferase 2 (CDS2, O95674); CDP-diacylglycerol--glycerol-3-phosphate 3-phosphatidyltransferase, mitochondrial (PGS1, Q32NB8); Phosphatidylglycerophosphatase and protein-tyrosine phosphatase 1 (PTPMT1, Q8WUK0); Cardiolipin synthase (CRLS1, Q9UJA2); Glycerol-3-phosphate acyltransferase

Genes in the diagram
GPAM

Metabolites
Anteisopentacosanoyl-CoA; Anteisotridecanoyl-CoA; CDP-DG(a-13:0/a-17:0); CDP-DG(a-13:0/a-25:0); Coenzyme A; Cytidine monophosphate; Cytidine triphosphate; Dihydroxyacetone phosphate; Glycerol 3-phosphate; Hydrogen Ion; LysoPA(a-13:0/0:0); NAD; NADH; PA(a-13:0/a-25:0); PG(16:0/16:0); PGP(a-13:0/a-25:0); Phosphate; Pyrophosphate; Water

Reactions among these elements
1. Dihydroxyacetone phosphate + NADH => Glycerol 3-phosphate + NAD; catalysed by Glycerol-3-phosphate dehydrogenase [NAD(+)], cytoplasmic (GPD1)
2. Anteisotridecanoyl-CoA + Glycerol 3-phosphate => Coenzyme A + LysoPA(a-13:0/0:0); catalysed by Glycerol-3-phosphate acyltransferase (GPAM)
3. LysoPA(a-13:0/0:0) + Anteisopentacosanoyl-CoA => PA(a-13:0/a-25:0) + Coenzyme A; catalysed by 1-Acyl-sn-glycerol-3-phosphate acyltransferase epsilon (AGPAT5)
4. Cytidine triphosphate + PA(a-13:0/a-25:0) => Pyrophosphate + CDP-DG(a-13:0/a-25:0); catalysed by Phosphatidate cytidylyltransferase 2 (CDS2)
5. CDP-DG(a-13:0/a-25:0) + Glycerol 3-phosphate => PGP(a-13:0/a-25:0) + Cytidine monophosphate; catalysed by CDP-diacylglycerol--glycerol-3-phosphate 3-phosphatidyltransferase, mitochondrial (PGS1)

References
PMID 16678169, PMID 21173190, PMID 22409430, PMID 18238778, PMID 16460752